One subsystem of iCN718 strain model 400667.7, a genome-scale metabolic model of Acinetobacter baumannii strain 400667.7: 24 reactions and 29 genes.

1. Glycerophosphodiester phosphodiesterase (Glycerophosphocholine), EC 3.1.4.2, 3.1.4.46
   Sn-Glycero-3-phosphocholine + H2O => Choline C5H14NO + Glycerol 3-phosphate + H+  (cytosol)
   Genes: ABAYE0604 or ABAYE0826

2. Glycerol-3-phosphate dehydrogenase (NADP), EC 1.1.1.94
   Glycerol 3-phosphate + NADP+ => Dihydroxyacetone phosphate + H+ + NADPH  (cytosol)
   Genes: ABAYE1223

3. Glycerol-3-phosphate dehydrogenase (menaquinone-8)
   Glycerol 3-phosphate + Menaquinone 8 <=> Dihydroxyacetone phosphate + Menaquinol 8  (cytosol)
   Genes: ABAYE0817

4. Glycerol 3 phosphate dehydrogenase  menaquinone 7
   Glycerol 3-phosphate + Menaquinone 7 C46H64O2 <=> Dihydroxyacetone phosphate + Menaquinol 7 C46H66O2  (cytosol)
   Genes: ABAYE0817

5. Glycerol 3 phosphate dehydrogenase  NAD, EC 1.1.1.8, 1.1.1.94
   Dihydroxyacetone phosphate + H+ + NADH => Glycerol 3-phosphate + NAD+  (cytosol)
   Genes: ABAYE1223

6. Glycerol-3-phosphate dehydrogenase (ubiquinone-8)
   Glycerol 3-phosphate + Ubiquinone-8 => Dihydroxyacetone phosphate + Ubiquinol-8  (cytosol)
   Genes: ABAYE0817

7. Phosphatidylglycerol synthase (n-C16:0), EC 2.7.8.5
   CDP-1,2-dihexadecanoylglycerol + Glycerol 3-phosphate <=> CMP C9H12N3O8P + H+ + Phosphatidylglycerophosphate (dihexadecanoyl, n-C16:0)  (cytosol)
   Genes: ABAYE3463

8. Phosphatidylserine syntase (n-C16:0), EC 2.7.8.8
   CDP-1,2-dihexadecanoylglycerol + L-Serine <=> CMP C9H12N3O8P + H+ + Phosphatidylserine (dihexadecanoyl, n-C16:0)  (cytosol)
   Genes: ABAYE0470

9. CLS
   CDP-1,2-dihexadecanoylglycerol + Phosphatidylglycerol (dihexadecanoyl, n-C16:0) <=> Cardiolipin (tetrahexadecanoyl, n-C16:0) + CMP C9H12N3O8P  (cytosol)

10. Phosphatidylserine decarboxylase (n-C16:0), EC 4.1.1.65
   H+ + Phosphatidylserine (dihexadecanoyl, n-C16:0) => CO2 + Phosphatidylethanolamine (dihexadecanoyl, n-C16:0)  (cytosol)
   Genes: ABAYE0104

11. PEPHL
   Phosphatidylethanolamine (dihexadecanoyl, n-C16:0) <=> 2-Acyl-sn-glycero-3-phosphoethanolamine (n-C16:0) + 0.041 Beta hydroxy dodecanoic acid + 0.015 Decanoic acid + 0.048 Dodecanoic acid + 0.017 Heptadecanoic acid + 0.016 Heptadecenoic acid + 0.281 Hexadecanoic acid + 0.192 Hexadecenoic acid + 0.008 Octadecanoic acid + 0.375 Octadecenoic acid + 0.003 Pentadecanoic acid + 0.003 Tetradecanoic acid  (cytosol)
   Genes: ABAYE1646

12. G3POACTF
   0.041 Beta hydroxy dodecanoic acid + 0.015 Decanoyl acyl carrier protein + 0.048 Dodecanoyl-ACP + Glycerol 3-phosphate + 0.017 Heptadecanoyl-ACP + 0.016 Heptadecenoyl-ACP + 0.281 Hexanoyl acyl carrier protein + 0.192 Hexadecenoyl-ACP + 0.008 Octanoyl acyl carrier protein + 0.375 Octadecenoyl-ACP + 0.003 Pentadecanoyl-ACP + 0.003 Tetradecanoyl-ACP <=> 0.958 Acyl carrier protein + 1-acyl-sn-glycerol 3-phosphate  (cytosol)
   Genes: ABAYE0397

13. AGLPACTF
   1-acyl-sn-glycerol 3-phosphate + 0.041 Beta hydroxy dodecanoic acid + 0.015 Decanoyl acyl carrier protein + 0.048 Dodecanoyl-ACP + 0.017 Heptadecanoyl-ACP + 0.016 Heptadecenoyl-ACP + 0.281 Hexanoyl acyl carrier protein + 0.192 Hexadecenoyl-ACP + 0.008 Octanoyl acyl carrier protein + 0.375 Octadecenoyl-ACP + 0.003 Pentadecanoyl-ACP + 0.003 Tetradecanoyl-ACP <=> 0.958 Acyl carrier protein + 0.958 1,2-dihexadecanoyl-sn-glycerol 3-phosphate  (cytosol)
   Genes: ABAYE0497

14. CDP-diacylglycerol synthetase (n-C16:0), EC 2.7.7.41
   CTP C9H12N3O14P3 + H+ + 1,2-dihexadecanoyl-sn-glycerol 3-phosphate <=> CDP-1,2-dihexadecanoylglycerol + Diphosphate  (cytosol)
   Genes: ABAYE1580

15. PLCE
   Phosphatidylethanolamine (dihexadecanoyl, n-C16:0) <=> 1,2-Diacyl-sn-glycerol (dihexadecanoyl, n-C16:0) + Ethanolamine phosphate  (cytosol)
   Genes: ABAYE1520 or ABAYE3825

16. Diacylglycerol kinase (n-C16:0), EC 2.7.1.107
   1,2-Diacyl-sn-glycerol (dihexadecanoyl, n-C16:0) + ATP C10H12N5O13P3 => ADP C10H12N5O10P2 + H+ + 1,2-dihexadecanoyl-sn-glycerol 3-phosphate  (cytosol)
   Genes: ABAYE0824

17. PLCC
   Phosphatidylcholine(16:0/16:0) <=> 1,2-Diacyl-sn-glycerol (dihexadecanoyl, n-C16:0) + Choline phosphate  (cytosol)
   Genes: ABAYE1520 or ABAYE3825

18. PLCG
   Phosphatidylglycerol (dihexadecanoyl, n-C16:0) <=> 1,2-Diacyl-sn-glycerol (dihexadecanoyl, n-C16:0) + Glycerol 3-phosphate  (cytosol)
   Genes: ABAYE1520 or ABAYE3825

19. ACTF
   Acetyl-CoA + Glycerol 3-phosphate => 2-acyl-sn-glycerol 3-phosphate + CoA  (cytosol)
   Genes: ABAYE0497 or ABAYE0625 or ABAYE1513 or ABAYE1675 or ABAYE1715 or ABAYE1811 or ABAYE2153 or ABAYE2367 or ABAYE2483 or ABAYE3572 or ABAYE3588 or ABAYE3697

20. PSPHL
   Phosphatidylserine (dihexadecanoyl, n-C16:0) => 2-acyl-sn-glycero-3-phosphoserine + 0.041 Beta hydroxy dodecanoic acid + 0.015 Decanoic acid + 0.048 Dodecanoic acid + 0.017 Heptadecanoic acid + 0.016 Heptadecenoic acid + 0.281 Hexadecanoic acid + 0.192 Hexadecenoic acid + 0.008 Octadecanoic acid + 0.375 Octadecenoic acid + 0.003 Pentadecanoic acid + 0.003 Tetradecanoic acid  (cytosol)
   Genes: ABAYE1646

21. Phosphatidylglycerol phosphate phosphatase (n-C16:0), EC 3.1.3.27
   H2O + Phosphatidylglycerophosphate (dihexadecanoyl, n-C16:0) => Phosphatidylglycerol (dihexadecanoyl, n-C16:0) + Phosphate  (cytosol)
   Genes: ABAYE0749 or ABAYE3269

22. Glycerophosphodiester phosphodiesterase (Glycerophosphoethanolamine), EC 3.1.4.2, 3.1.4.46
   Sn-Glycero-3-phosphoethanolamine + H2O => Ethanolamine + Glycerol 3-phosphate + H+  (cytosol)
   Genes: ABAYE0604 or ABAYE0826

23. Ethanolamine ammonia-lyase, EC 4.3.1.7
   Ethanolamine => Acetaldehyde + Ammonium  (cytosol)
   Genes: ABAYE1457 and ABAYE1458

24. PCPHL
   Phosphatidylcholine(16:0/16:0) => 2-acyl-sn-glycero-3-phosphatidylcholine + 0.041 Beta hydroxy dodecanoic acid + 0.015 Decanoic acid + 0.048 Dodecanoic acid + 0.017 Heptadecanoic acid + 0.016 Heptadecenoic acid + 0.281 Hexadecanoic acid + 0.192 Hexadecenoic acid + 0.008 Octadecanoic acid + 0.375 Octadecenoic acid + 0.003 Pentadecanoic acid + 0.003 Tetradecanoic acid  (cytosol)
   Genes: ABAYE1646

Genes: ABAYE1223, ABAYE0817, ABAYE0824, ABAYE0604, ABAYE0826, ABAYE1580, ABAYE0470, ABAYE0104, ABAYE3463, ABAYE0749, ABAYE3269, ABAYE1457, ABAYE1458, ABAYE0497, ABAYE0625, ABAYE1513, ABAYE1675, ABAYE1715, ABAYE1811, ABAYE2153, ABAYE2367, ABAYE2483, ABAYE3572, ABAYE3588, ABAYE3697, ABAYE0397, ABAYE1646, ABAYE1520, ABAYE3825

Subsystem: Glycerophospholipid metabolism